One subsystem of Lactobacillus reuteri strain 103o (Tjmoutinho/Lactobacillus), a genome-scale metabolic model of Limosilactobacillus reuteri: 5 reactions and 6 genes.
The model file names no subsystems; reactions are grouped by the subsystem or pathway that their identifiers have in BiGG, VMH, KEGG or MetaCyc, so a group may be only a fragment of its pathway.

1. dTDPglucose 4,6-hydro-lyase, EC 4.2.1.46
   dTDPglucose -> H2O + dTDP-4-oxo-6-deoxy-D-glucose  (cytosol)
   Genes: 1598_._346_._peg_._1509

2. 1D-myo-Inositol 3-phosphate phosphohydrolase, EC 3.1.3.25
   H2O + Inositol 3-phosphate -> Phosphate + L-Inositol  (cytosol)
   Genes: 1598_._346_._peg_._491

3. ATP:streptomycin 6-phosphotransferase, EC 2.7.1.72
   ATP + Streptomycin <-> ADP + Streptomycin 6-phosphate  (cytosol)
   Genes: 1598_._346_._peg_._135 or 1598_._346_._peg_._1545

4. ATP:D-glucose 6-phosphotransferase, EC 2.7.1.1, 2.7.1.2
   ATP + D-Glucose <-> ADP + H+ + D-glucose-6-phosphate  (cytosol)
   Genes: 1598_._346_._peg_._31

5. dTDP-6-deoxy-L-mannose:NADP+ 4-oxidoreductase, EC 1.1.1.133
   NADP + dTDP-rhamnose <-> NADPH + H+ + dTDP-4-oxo-L-rhamnose  (cytosol)
   Genes: 1598_._346_._peg_._1222 or 1598_._346_._peg_._1222

Genes: 1598_._346_._peg_._1509, 1598_._346_._peg_._491, 1598_._346_._peg_._135, 1598_._346_._peg_._1545, 1598_._346_._peg_._31, 1598_._346_._peg_._1222

Subsystem: Streptomycin biosynthesis